A KEGG organism pathway
Organism: Methanosarcina sp. WWM596 (Prokaryotes > Archaea > Methanobacteriota > Methanosarcina)
The steps and any description are KEGG's general ones. This genome's genes are matched to them by orthology.

## Genes
* MSWHS_3215: NADH pyrophosphatase [K03426; EC 3.6.1.22]
* MSWHS_2304: Mevalonate kinase [K00869; EC 2.7.1.36]
* MSWHS_1301: Superoxide dismutase [Cu-Zn] precursor [K04565; EC 1.15.1.1]
* MSWHS_2988: Superoxide dismutase (Mn/Fe) [K04564; EC 1.15.1.1]

This pathway is Peroxisome - Methanosarcina sp. WWM596.
KEGG pathway meq04146
Class: Cellular Processes > Transport and catabolism

Peroxisomes are essential organelles that play a key role in redox signalling and lipid homeostasis. They contribute to many crucial metabolic processes such as fatty acid oxidation, biosynthesis of ether lipids and free radical detoxification. The biogenesis of peroxisomes starts with the early peroxins PEX3, PEX16 and PEX19 and proceeds via several steps. The import of membrane proteins into peroxisomes needs PEX19 for recognition, targeting and insertion via docking at PEX3. Matrix proteins in the cytosol are recognized by peroxisomal targeting signals (PTS) and transported to the docking complex at the peroxisomal membrane. Peroxisomes' deficiencies lead to severe and often fatal inherited peroxisomal disorders (PD). PDs are usually classified in two groups. The first group is disorders of peroxisome biogenesis which include Zellweger syndrome, and the second group is single peroxisomal enzyme deficiencies.
